No description (dengxiao01/model_contorl): Purine and Pyrimidine Biosynthesis
Organism: Danio rerio
3 reactions and 6 genes.
The model file names no subsystems; reactions are grouped by the subsystem or pathway that their identifiers have in BiGG, VMH, KEGG or MetaCyc, so a group may be only a fragment of its pathway.

1. mnxr188253, EC 1.1.1.205
   NADH + XMP + H(+) ⇌ IMP + NAD(+) + H2O  (generic compartment 1)
   Genes: impdh1a;si:dkey-95h12.3;zgc:91911 or impdh2;si:dkey-90l2.2 or impdh1b;si:dkey-31f5.7

2. mnxr192666, EC 6.3.4.4
   IMP + GTP + L-aspartate + 2 H(+) ⇌ GDP + N6-(1,2-Dicarboxyethyl)-AMP + phosphate  (generic compartment 1)
   Genes: adss1;adssl1;zgc:85738 or adss2;adss;zgc:110327

3. mnxr190850, EC 6.3.4.2
   UTP + L-glutamine + ATP + H2O ⇌ CTP + 2 H(+) + ADP + L-glutamate + phosphate  (generic compartment 1)
   Genes: ctps1;ctps1a;ctpsa

Genes: impdh1a;si:dkey-95h12.3;zgc:91911, impdh2;si:dkey-90l2.2, impdh1b;si:dkey-31f5.7, ctps1;ctps1a;ctpsa, adss1;adssl1;zgc:85738, adss2;adss;zgc:110327